One subsystem of AGORA2 Clostridium clostridioforme 90B1, a genome-scale metabolic model of Clostridium clostridioforme 90B1, version 2.01: 31 reactions and 31 genes.

reaction | equation | compartment | EC | gene rule | PMID
Cobinamide adenyltransferase | ATP + Cobinamide + proton <=> Adenosyl cobinamide + triphosphate(5-) | cytosol | 2.5.1.17 | HMPREF1086_RS14850 or HMPREF1086_RS04095 | -
adenosylcobinamide amidohydrolase | adenosyl-cobyric acid + 1-Aminopropan-2-ol <=> Adenosyl cobinamide + Water | cytosol | 3.5.1.90 | WP_002586056.1 | -
Adenosyl cobinamide kinase | Adenosyl cobinamide + ATP => Adenosyl cobinamide phosphate + ADP + proton | cytosol | 2.7.1.156 | HMPREF1086_RS03825 or (WP_002585812.1 or HMPREF1086_RS12010 or HMPREF1086_RS01060) | -
Adenosyl cobinamide phosphate guanyltransferase | Adenosyl cobinamide phosphate + GTP + proton => Adenosine-GDP-cobinamide + Diphosphate | cytosol | 2.7.1.156 | 999409.3.828_35.peg | -
Adenosylcobalamin 5-phosphate synthase | Adenosine-GDP-cobinamide + N1-(alpha-D-ribosyl)-5,6-dimethylbenzimidazole => Adenosylcobalamin + GMP + proton | cytosol | 3.1.3.73 | 999409.3.829_37.peg | -
Adenosyl cobinamide kinase (GTP) | Adenosyl cobinamide + GTP => Adenosyl cobinamide phosphate + GDP + proton | cytosol | 2.7.1.156 | HMPREF1086_RS03825 or (HMPREF1086_RS01060 or HMPREF1086_RS12010 or WP_002585812.1) | -
NADH cobIIalamin oxidoreductase | 2 Cob(I)alamin + proton + Nicotinamide adenine dinucleotide <=> 2 Cob(II)alamin + Nicotinamide adenine dinucleotide - reduced | cytosol | 1.16.1.4 | HMPREF1086_RS17980 | -
precorrin-3B C17-methyltransferase | S-Adenosyl-L-methionine + cobalt-precorrin 3 => S-Adenosyl-L-homocysteine + cobalt-precorrin 4 | cytosol | 2.1.1.131 | 999409.3.821_9.peg | -
S adenosyl L methionine precorrin 1 C methyltransferase | S-Adenosyl-L-methionine + Precorrin 1 <=> S-Adenosyl-L-homocysteine + dihydrosirohydrochlorin | cytosol | - | HMPREF1086_RS17700 or HMPREF1086_RS17690 | -
S adenosyl L methionine uroporphyrinogen III C methyltransferase | S-Adenosyl-L-methionine + Uroporphyrinogen III <=> S-Adenosyl-L-homocysteine + proton + Precorrin 1 | cytosol | - | HMPREF1086_RS17690 or HMPREF1086_RS17700 | -
precorrin-2 C20-methyltransferase | S-Adenosyl-L-methionine + dihydrosirohydrochlorin => S-Adenosyl-L-homocysteine + proton + Precorrin 3 A | cytosol | 2.1.1.130 | 999409.3.1325.peg | -
sirohydrochlorin dehydrogenase (NAD) | dihydrosirohydrochlorin + Nicotinamide adenine dinucleotide => proton + Nicotinamide adenine dinucleotide - reduced + sirohydrochlorin | cytosol | 1.3.1.76, 2.1.1.107 | 999409.3.3746_2.peg or 999409.3.3748_1_2.peg or 999409.3.3748_1_2.peg | -
sirohydrochlorin cobaltochelatase, irreversible | Co2+ + sirohydrochlorin => cobalt-precorrin 2 + proton | cytosol | 4.99.1.3 | 999409.3.1341_4.peg or 999409.3.1342_3.peg | -
sirohydrochlorin ferrochelatase | Fe2+ + sirohydrochlorin => 3 proton + Siroheme | cytosol | 2.1.1.107, 1.3.1.76, 4.99.1.4 | HMPREF1086_RS06165 or HMPREF1086_RS17700 | -
Precorrin-5 C1-methyltransferase, step 2 | S-Adenosyl-L-methionine + Cobalt-precorrin-5b => S-Adenosyl-L-homocysteine + cobalt-precorrin 6 | cytosol | - | 999409.3.822_13.peg | -
precorrin-6A reductase | cobalt-precorrin 6 + proton + Nicotinamide adenine dinucleotide phosphate - reduced => cobalt-dihydro-precorrin 6 + Nicotinamide adenine dinucleotide phosphate | cytosol | 1.3.1.54 | 999409.3.824_15.peg | -
precorrin-6Y C5,15-methyltransferase (decarboxylating) | 2 S-Adenosyl-L-methionine + cobalt-dihydro-precorrin 6 => 2 S-Adenosyl-L-homocysteine + Carbon dioxide + cobalt-precorrin 8 + proton | cytosol | 2.1.1.132 | 999409.3.825_21_17.peg | -
precorrin-8X methylmutase | cobalt-precorrin 8 <=> Cobyrinate | cytosol | 5.4.1.2 | 999409.3.834_24.peg | -
Cob(II)yrinate a,c-diamide synthase (glutamine-hydrolysing) | 2 ATP + Cobyrinate + 2 L-glutamine + Water => 2 ADP + Cob(II)yrinate a,c diamide + 2 L-glutamate + proton + Diphosphate | cytosol | 6.3.1.- | 999409.3.826_27.peg | -
Oxygen Independent coproporphyrinogen-III oxidase | 2 S-Adenosyl-L-methionine + Coproporphyrinogen III => 2 Carbon dioxide + 2 5-Deoxyadenosine + 2 L-methionine + Protoporphyrinogen IX | cytosol | 1.3.99.22 | - | -
cob(I)yrinic acid a,c-diamide adenosyltransferase | ATP + Cob(I)yrinate a,c diamide + proton => Adenosyl cobyrinate diamide + triphosphate(5-) | cytosol | 2.5.1.17 | 999409.3.3130_29.peg or 999409.3.889_29.peg | -
adenosylcobyric acid synthase (glutamine-hydrolysing) | Adenosyl cobyrinate diamide + 4 ATP + 4 L-glutamine + 4 Water => adenosyl-cobyric acid + 4 ADP + 4 L-glutamate + 4 proton + 4 hydrogenphosphate | cytosol | 6.3.5.10 | 999409.3.833.peg | -
adenosylcobinamide-phosphate synthase | adenosyl-cobyric acid + D-1-Aminopropan-2-ol O-phosphate + ATP => Adenosyl cobinamide phosphate + ADP + proton + hydrogenphosphate | cytosol | 6.3.1.10 | 999409.3.831_33.peg | -
precorrin-3B C17-methyltransferase | S-Adenosyl-L-methionine + Precorrin 3B => S-Adenosyl-L-homocysteine + 3 proton + Precorrin 4 | cytosol | 2.1.1.131 | 999409.3.821_9.peg | -
precorrin-4 C11-methyltransferase | S-Adenosyl-L-methionine + Precorrin 4 => S-Adenosyl-L-homocysteine + proton + Precorrin 5 | cytosol | 2.1.1.133 | 999409.3.823.peg | -
precorrin-6A reductase | proton + Nicotinamide adenine dinucleotide phosphate - reduced + Precorrin 6A => Nicotinamide adenine dinucleotide phosphate + Precorrin 6B | cytosol | 1.3.1.54 | 999409.3.824_15.peg | -
precorrin-6Y C5,15-methyltransferase (decarboxylating) | 2 S-Adenosyl-L-methionine + Precorrin 6B => 2 S-Adenosyl-L-homocysteine + Carbon dioxide + 2 proton + Precorrin 8 | cytosol | 2.1.1.132 | 999409.3.825_21_17.peg | -
precorrin-8X methylmutase | proton + Precorrin 8 => Hydrogenobyrinate | cytosol | 5.4.1.2 | 999409.3.834_24.peg | -
Hydrogenobyrinate  <=> Hydrogenobyrinate a,c diamide | 2 ATP + 2 L-glutamine + Water + Hydrogenobyrinate => 2 ADP + 2 L-glutamate + proton + Hydrogenobyrinate a,c diamide + Diphosphate | cytosol | 6.3.5.9, 6.3.5.11 | 999409.3.826_27.peg | -
alpha-ribazole 5-phosphate phosphatase | N1-(5-Phospho-alpha-D-ribosyl)-5,6-dimethylbenzimidazole + Water => hydrogenphosphate + N1-(alpha-D-ribosyl)-5,6-dimethylbenzimidazole | cytosol | 3.1.3.- | HMPREF1086_RS18055 | -
threonine-phosphate decarboxylase | proton + L-Threonine O-3-phosphate => D-1-Aminopropan-2-ol O-phosphate + Carbon dioxide | cytosol | 4.1.1.81 | 999409.3.832.peg | -

Genes: 999409.3.828_35.peg, WP_002586056.1, 999409.3.831_33.peg, 999409.3.833.peg, HMPREF1086_RS03825, WP_002585812.1, HMPREF1086_RS12010, HMPREF1086_RS01060, 999409.3.829_37.peg, HMPREF1086_RS14850, HMPREF1086_RS04095, HMPREF1086_RS17980, 999409.3.821_9.peg, 999409.3.822_13.peg, 999409.3.825_21_17.peg, 999409.3.824_15.peg, 999409.3.834_24.peg, 999409.3.3130_29.peg, 999409.3.889_29.peg, 999409.3.826_27.peg, HMPREF1086_RS17700, HMPREF1086_RS17690, 999409.3.823.peg, 999409.3.1325.peg, HMPREF1086_RS18055, 999409.3.1341_4.peg, 999409.3.1342_3.peg, 999409.3.3746_2.peg, 999409.3.3748_1_2.peg, HMPREF1086_RS06165, 999409.3.832.peg

Subsystem: Vitamin B12 metabolism